Glycerophospholipid metabolism in Bacillus thermoamylovorans (part 2 of 2)
Subsystem of AGORA 1.03 Bacillus thermoamylovorans, a genome-scale metabolic model of Bacillus thermoamylovorans. It holds 183 reactions and 25 genes.

93. anteisoheptadecanoyl-Diacylglycerol kinase (IAHDGK)
   1,2-Dianteisoheptadecanoyl-sn-glycerol + ATP → ADP + H+ + 1,2-dianteisoheptadecanoyl-sn-glycerol 3-phosphate (14-methyl-hexadecanoyl, anteiso-C17)  (cytosol)
   Genes: g.239847.CDS.2521

94. isotetradecanoyl-glycerol-3-phosphate O-acyltransferase (G3PATI14)
   Glycerol 3-phosphate + H+ + fa1coa,Iso-C14:0 CoA Isotetradecanoyl-CoA → 1-isotetradecanoyl-sn-glycerol 3-phosphate (12-methyl-tridecanoyl, iso-C14) + CoA  (cytosol)
   Genes: (g.239847.CDS.1060 or g.239847.CDS.892) and (g.239847.CDS.1228 or g.239847.CDS.1285)

95. isotetradecanoyl-1-acylglycerol-3-phosphate O-acyltransferase (ACOAAGPATI14)
   1-isotetradecanoyl-sn-glycerol 3-phosphate (12-methyl-tridecanoyl, iso-C14) + fa1coa,Iso-C14:0 CoA Isotetradecanoyl-CoA → CoA + H+ + 1,2-diisotetradecanoyl-sn-glycerol 3-phosphate (12-methyl-tridecanoyl, iso-C14)  (cytosol)
   Genes: g.239847.CDS.2589 or g.239847.CDS.2974

96. isotetradecanoyl-phosphatidate cytidylyltransferase (DASYNI14)
   CTP + H+ + 1,2-diisotetradecanoyl-sn-glycerol 3-phosphate (12-methyl-tridecanoyl, iso-C14) → CDP-1,2-diisotetradecanoylglycerol (12-methyl-tridecanoyl, iso-C14) + Diphosphate  (cytosol)
   Genes: g.239847.CDS.1954

97. isotetradecanoyl-CDPdiacylglycerolsn-glycerol-3-phosphate 3-phosphatidyltransferase (PGSAI14)
   CDP-1,2-diisotetradecanoylglycerol (12-methyl-tridecanoyl, iso-C14) + Glycerol 3-phosphate → CMP + H+ + Phosphatidylglycerophosphate (12-methyltridecanoyl, iso-C14)  (cytosol)
   Genes: g.239847.CDS.1102

98. isotetradecanoyl-CDPdiacylglycerol-serine O-phosphatidyltransferase (PSSAI14)
   CDP-1,2-diisotetradecanoylglycerol (12-methyl-tridecanoyl, iso-C14) + L-serine → CMP + H+ + Phosphatidylserine (12-methyl-tridecanoyl, iso-C14)  (cytosol)
   Genes: g.239847.CDS.2573

99. isotetradecanoyl-phosphatidylserine decarboxylase (PSDI14)
   H+ + Phosphatidylserine (12-methyl-tridecanoyl, iso-C14) → CO2 + Phosphatidylethanolamine (12-methyl-tridecanoyl, iso-C14)  (cytosol)
   Genes: g.239847.CDS.2524

100. isopentadecanoyl-glycerol-3-phosphate O-acyltransferase (G3PATI15)
   Glycerol 3-phosphate + H+ + fa3coa,Iso-C15:0 CoA Isopentadecanoyl-CoA → 1-isopentadecanoyl-sn-glycerol 3-phosphate (13-methyl-tetradecanoyl, iso-C15) + CoA  (cytosol)
   Genes: (g.239847.CDS.892 or g.239847.CDS.1060) and (g.239847.CDS.1285 or g.239847.CDS.1228)

101. isopentadecanoyl-1-acylglycerol-3-phosphate O-acyltransferase (ACOAAGPATI15)
   1-isopentadecanoyl-sn-glycerol 3-phosphate (13-methyl-tetradecanoyl, iso-C15) + fa3coa,Iso-C15:0 CoA Isopentadecanoyl-CoA → CoA + H+ + 1,2-diisopentadecanoyl-sn-glycerol 3-phosphate (13-methyl-tetradecanoyl, iso-C15)  (cytosol)
   Genes: g.239847.CDS.2974 or g.239847.CDS.2589

102. isopentadecanoyl-phosphatidate cytidylyltransferase (DASYNI15)
   CTP + H+ + 1,2-diisopentadecanoyl-sn-glycerol 3-phosphate (13-methyl-tetradecanoyl, iso-C15) → CDP-1,2-diisopentadecanoylglycerol (13-methyl-tetradecanoyl, iso-C15) + Diphosphate  (cytosol)
   Genes: g.239847.CDS.1954

103. isopentadecanoyl-CDPdiacylglycerolsn-glycerol-3-phosphate 3-phosphatidyltransferase (PGSAI15)
   CDP-1,2-diisopentadecanoylglycerol (13-methyl-tetradecanoyl, iso-C15) + Glycerol 3-phosphate → CMP + H+ + Phosphatidylglycerophosphate (13-methyltetradecanoyl, iso-C15)  (cytosol)
   Genes: g.239847.CDS.1102

104. isopentadecanoyl-CDPdiacylglycerol-serine O-phosphatidyltransferase (PSSAI15)
   CDP-1,2-diisopentadecanoylglycerol (13-methyl-tetradecanoyl, iso-C15) + L-serine → CMP + H+ + Phosphatidylserine (13-methyl-tetradecanoyl, iso-C15)  (cytosol)
   Genes: g.239847.CDS.2573

105. isopentadecanoyl-phosphatidylserine decarboxylase (PSDI15)
   H+ + Phosphatidylserine (13-methyl-tetradecanoyl, iso-C15) → CO2 + Phosphatidylethanolamine (13-methyl-tetradecanoyl, iso-C15)  (cytosol)
   Genes: g.239847.CDS.2524

106. isohexadecanoyl-glycerol-3-phosphate O-acyltransferase (G3PATI16)
   Glycerol 3-phosphate + H+ + fa6coa,Iso-C16:0 CoA Isohexadecanoyl-CoA → 1-isohexadecanoyl-sn-glycerol 3-phosphate (14-methyl-pentadecanoyl, iso-C16) + CoA  (cytosol)
   Genes: (g.239847.CDS.1285 or g.239847.CDS.1228) and (g.239847.CDS.1060 or g.239847.CDS.892)

107. isohexadecanoyl-1-acylglycerol-3-phosphate O-acyltransferase (ACOAAGPATI16)
   1-isohexadecanoyl-sn-glycerol 3-phosphate (14-methyl-pentadecanoyl, iso-C16) + fa6coa,Iso-C16:0 CoA Isohexadecanoyl-CoA → CoA + H+ + 1,2-diisohexadecanoyl-sn-glycerol 3-phosphate (14-methyl-pentadecanoyl, iso-C16)  (cytosol)
   Genes: g.239847.CDS.2974 or g.239847.CDS.2589

108. isohexadecanoyl-phosphatidate cytidylyltransferase (DASYNI16)
   CTP + H+ + 1,2-diisohexadecanoyl-sn-glycerol 3-phosphate (14-methyl-pentadecanoyl, iso-C16) → CDP-1,2-diisohexadecanoylglycerol (14-methyl-pentadecanoyl, iso-C16) + Diphosphate  (cytosol)
   Genes: g.239847.CDS.1954

109. isohexadecanoyl-CDPdiacylglycerolsn-glycerol-3-phosphate 3-phosphatidyltransferase (PGSAI16)
   CDP-1,2-diisohexadecanoylglycerol (14-methyl-pentadecanoyl, iso-C16) + Glycerol 3-phosphate → CMP + H+ + Phosphatidylglycerophosphate (14-methylpentadecanoyl, iso-C16)  (cytosol)
   Genes: g.239847.CDS.1102

110. isohexadecanoyl-CDPdiacylglycerol-serine O-phosphatidyltransferase (PSSAI16)
   CDP-1,2-diisohexadecanoylglycerol (14-methyl-pentadecanoyl, iso-C16) + L-serine → CMP + H+ + Phosphatidylserine (14-methyl-pentadecanoyl, iso-C16)  (cytosol)
   Genes: g.239847.CDS.2573

111. isohexadecanoyl-phosphatidylserine decarboxylase (PSDI16)
   H+ + Phosphatidylserine (14-methyl-pentadecanoyl, iso-C16) → CO2 + Phosphatidylethanolamine (14-methyl-pentadecanoyl, iso-C16)  (cytosol)
   Genes: g.239847.CDS.2524

112. isoheptadecanoyl-glycerol-3-phosphate O-acyltransferase (G3PATI17)
   Glycerol 3-phosphate + fa11coa, Iso-C17:0 CoA Isoheptadecanoyl-CoA → 1-isoheptadecanoyl-sn-glycerol 3-phosphate (15-methyl-hexadecanoyl, iso-C17) + CoA  (cytosol)
   Genes: (g.239847.CDS.1285 or g.239847.CDS.1228) and (g.239847.CDS.1060 or g.239847.CDS.892)

113. isoheptadecanoyl-1-acylglycerol-3-phosphate O-acyltransferase (ACOAAGPATI17)
   1-isoheptadecanoyl-sn-glycerol 3-phosphate (15-methyl-hexadecanoyl, iso-C17) + fa11coa, Iso-C17:0 CoA Isoheptadecanoyl-CoA → CoA + 1,2-diisoheptadecanoyl-sn-glycerol 3-phosphate (15-methyl-hexadecanoyl, iso-C17)  (cytosol)
   Genes: g.239847.CDS.2589 or g.239847.CDS.2974

114. isoheptadecanoyl-phosphatidate cytidylyltransferase (DASYNI17)
   CTP + H+ + 1,2-diisoheptadecanoyl-sn-glycerol 3-phosphate (15-methyl-hexadecanoyl, iso-C17) → CDP-1,2-diisoheptadecanoylglycerol (15-methyl-hexadecanoyl, iso-C17) + Diphosphate  (cytosol)
   Genes: g.239847.CDS.1954

115. isoheptadecanoyl-CDPdiacylglycerolsn-glycerol-3-phosphate 3-phosphatidyltransferase (PGSAI17)
   CDP-1,2-diisoheptadecanoylglycerol (15-methyl-hexadecanoyl, iso-C17) + Glycerol 3-phosphate → CMP + H+ + Phosphatidylglycerophosphate (15-methyl-hexadecanoyl, iso-C17)  (cytosol)
   Genes: g.239847.CDS.1102

116. isoheptadecanoyl-Phosphatidylglycerophosphate phosphohydrolase (PGPPI17)
   H2O + Phosphatidylglycerophosphate (15-methyl-hexadecanoyl, iso-C17) → Phosphatidylglycerol (15-methyl-hexadecanoyl, iso-C17) + phosphate  (cytosol)
   Genes: unknown gene

117. isoheptadecanoyl-CDPdiacylglycerol-serine O-phosphatidyltransferase (PSSAI17)
   CDP-1,2-diisoheptadecanoylglycerol (15-methyl-hexadecanoyl, iso-C17) + L-serine → CMP + H+ + Phosphatidylserine (15-methyl-hexadecanoyl, iso-C17)  (cytosol)
   Genes: g.239847.CDS.2573

118. isoheptadecanoyl-phosphatidylserine decarboxylase (PSDI17)
   H+ + Phosphatidylserine (15-methyl-hexadecanoyl, iso-C17) → CO2 + Phosphatidylethanolamine (15-methyl-hexadecanoyl, iso-C17)  (cytosol)
   Genes: g.239847.CDS.2524

119. isoheptadecanoyl-phosphatidic acid phosphatase (PAI17P)
   H2O + 1,2-diisoheptadecanoyl-sn-glycerol 3-phosphate (15-methyl-hexadecanoyl, iso-C17) → 1,2-Diisoheptadecanoyl-sn-glycerol + phosphate  (cytosol)

120. isoheptadecanoyl-Diacylglycerol kinase (IHDGK)
   1,2-Diisoheptadecanoyl-sn-glycerol + ATP → ADP + H+ + 1,2-diisoheptadecanoyl-sn-glycerol 3-phosphate (15-methyl-hexadecanoyl, iso-C17)  (cytosol)
   Genes: g.239847.CDS.2521

121. glycerol-3-phosphate cytidylyltransferase (G3PCT), EC 2.7.7.39
   CTP + Glycerol 3-phosphate + H+ → CDPglycerol + Diphosphate  (cytosol)
   Genes: unknown gene

122. Glycerol-3-Phosphate Dehydrogenase (NAD) (G3PD1), EC 1.1.1.8, 1.1.1.94
   Glycerol 3-phosphate + NAD+ ⇌ Dihydroxyacetone phosphate + H+ + NADH  (cytosol)
   Genes: g.239847.CDS.2948 or g.239847.CDS.2948

123. Alkaline Phosphatase (ALKP), EC 3.1.3, 3.1.3.1, 3.1.3.2
   Dihydroxyacetone phosphate + H2O → glycerone + phosphate  (cytosol)
   Genes: g.239847.CDS.230

124. glycerol-3-phosphate dehydrogenase (NADP) (G3PD2), EC 1.1.1.94
   Glycerol 3-phosphate + NADP+ ⇌ Dihydroxyacetone phosphate + H+ + NADPH  (cytosol)
   Genes: g.239847.CDS.2948 or g.239847.CDS.2948

125. glycerol-3-phosphate dehydrogenase (ubiquinone-8) (G3PD5)
   Glycerol 3-phosphate + Ubiquinone-8 → Dihydroxyacetone phosphate + Ubiquinol-8  (cytosol)
   Genes: g.239847.CDS.3050

126. glycerol-3-phosphate dehydrogenase (menaquinone-8) (G3PD6)
   Glycerol 3-phosphate + Menaquinone 8 → Dihydroxyacetone phosphate + Menaquinol 8  (cytosol)
   Genes: g.239847.CDS.3050

127. glycerol-3-phosphate dehydrogenase (demethylmenaquinone-8) (G3PD7), EC 1.1.99.5
   2-Demethylmenaquinone 8 + Glycerol 3-phosphate → 2-Demethylmenaquinol 8 + Dihydroxyacetone phosphate  (cytosol)
   Genes: g.239847.CDS.3050

128. glycerol 3 phosphate dehydrogenase FAD irreversible (G3PD8i)
   FAD + Glycerol 3-phosphate → Dihydroxyacetone phosphate + FADH2  (cytosol)
   Genes: g.239847.CDS.3050

129. Phosphatidylserine syntase (n-C18:0) (PSSA180), EC 2.7.8.8
   CDP-1,2-dioctadecanoylglycerol + L-serine → CMP + H+ + phosphatidylserine (dioctadecanoyl, n-C18:0)  (cytosol)
   Genes: g.239847.CDS.2573

130. Phosphatidylserine decarboxylase (n-C18:0) (PSD180), EC 4.1.1.65
   H+ + phosphatidylserine (dioctadecanoyl, n-C18:0) → CO2 + phosphatidylethanolamine (dioctadecanoyl, n-C18:0)  (cytosol)
   Genes: g.239847.CDS.2524

131. anteisopentadecanoyl-UDP-glucosyltransferase (monoglucosyl) (AIPDUDPMG)
   1,2-Dianteisopentadecanoyl-sn-glycerol + UDPglucose ⇌ H+ + Monoglucosyl-1,2 dianteisopentadecanoylglycerol + UDP  (cytosol)
   Genes: g.239847.CDS.2327

132. anteisopentadecanoyl-UDP-glucosyltransferase (diglucosyl) (AIPDUDPG)
   Monoglucosyl-1,2 dianteisopentadecanoylglycerol + UDPglucose ⇌ Diglucosyl-1,2 dianteisopentadecanoylglycerol + H+ + UDP  (cytosol)
   Genes: g.239847.CDS.2327

133. apolipoprotein N acyl transferase (APAT)
   Acetyl-CoA + H2O + 2,3,4,5-Tetrahydrodipicolinate ⇌ N Acetyl L 2 amino 6 oxopimelate + CoA  (cytosol)
   Genes: g.239847.CDS.1141

134. diacylglycerol kinase (n-C12:0) (DAGK120)
   1,2-Diacyl-sn-glycerol (didodecanoyl, n-C12:0) + ATP → ADP + H+ + 1,2-didodecanoyl-sn-glycerol 3-phosphate  (cytosol)
   Genes: g.239847.CDS.2521

135. diacylglycerol kinase (n-C14:0) (DAGK140)
   1,2-Diacyl-sn-glycerol (ditetradecanoyl, n-C14:0) + ATP → ADP + H+ + 1,2-ditetradecanoyl-sn-glycerol 3-phosphate  (cytosol)
   Genes: g.239847.CDS.2521

136. diacylglycerol kinase (n-C14:1) (DAGK141)
   1,2-Diacyl-sn-glycerol (ditetradec-7-enoyl, n-C14:1) + ATP → ADP + H+ + 1,2-ditetradec-7-enoyl-sn-glycerol 3-phosphate  (cytosol)
   Genes: g.239847.CDS.2521

137. diacylglycerol kinase (n-C16:0) (DAGK160), EC 2.7.1.107
   1,2-Diacyl-sn-glycerol (dihexadecanoyl, n-C16:0) + ATP → ADP + H+ + 1,2-dihexadecanoyl-sn-glycerol 3-phosphate  (cytosol)
   Genes: g.239847.CDS.2521

138. diacylglycerol kinase (n-C16:1) (DAGK161)
   1,2-Diacyl-sn-glycerol (dihexadec-9-enoyl, n-C16:1) + ATP → ADP + H+ + 1,2-dihexadec-9-enoyl-sn-glycerol 3-phosphate  (cytosol)
   Genes: g.239847.CDS.2521

139. diacylglycerol kinase (n-C18:1) (DAGK181)
   1,2-Diacyl-sn-glycerol (dioctadec-11-enoyl, n-C18:1) + ATP → ADP + H+ + 1,2-dioctadec-11-enoyl-sn-glycerol 3-phosphate  (cytosol)
   Genes: g.239847.CDS.2521

140. Glycerophosphodiester Phosphodiesterase (Glycerophosphocholine) (GPDDA1), EC 3.1.4.2, 3.1.4.46
   sn-Glycero-3-phosphocholine + H2O → Choline + Glycerol 3-phosphate + H+  (cytosol)
   Genes: g.239847.CDS.538 or g.239847.CDS.2268

141. Choline Kinase (CHOLK), EC 2.7.1.32
   ATP + Choline → ADP + choline phosphate(1-) + H+  (cytosol)
   Genes: g.239847.CDS.512

142. anteisopentadecanoyl-Diacylglycerol kinase (IAPDGK)
   1,2-Dianteisopentadecanoyl-sn-glycerol + ATP → ADP + H+ + 1,2-dianteisopentadecanoyl-sn-glycerol 3-phosphate (12-methyl-tetradecanoyl, anteiso-C15)  (cytosol)
   Genes: g.239847.CDS.2521

143. isohexadecanoyl-Diacylglycerol kinase (IHXDGK)
   1,2-Diisohexadecanoyl-sn-glycerol + ATP → ADP + H+ + 1,2-diisohexadecanoyl-sn-glycerol 3-phosphate (14-methyl-pentadecanoyl, iso-C16)  (cytosol)
   Genes: g.239847.CDS.2521

144. isopentadecanoyl-Diacylglycerol kinase (IPDGK)
   1,2-Diisopentadecanoyl-sn-glycerol + ATP → ADP + H+ + 1,2-diisopentadecanoyl-sn-glycerol 3-phosphate (13-methyl-tetradecanoyl, iso-C15)  (cytosol)
   Genes: g.239847.CDS.2521

145. isotetradecanoyl-Diacylglycerol kinase (ITDGK)
   1,2-Diisotetradecanoyl-sn-glycerol + ATP → ADP + H+ + 1,2-diisotetradecanoyl-sn-glycerol 3-phosphate (12-methyl-tridecanoyl, iso-C14)  (cytosol)
   Genes: g.239847.CDS.2521

146. Lysophospholipase L1 (2-acylglycerophosphoethanolamine, n-C12:0) (LPLIPAL1E120)
   1-Acyl-sn-glycero-3-phosphoethanolamine (n-C12:0) + H2O → laurate + sn-Glycero-3-phosphoethanolamine + H+  (cytosol)
   Genes: g.239847.CDS.1273

147. Glycerophosphodiester phosphodiesterase (Glycerophosphoethanolamine) (GPDDA2), EC 3.1.4.2, 3.1.4.46
   sn-Glycero-3-phosphoethanolamine + H2O → Ethanolamine + Glycerol 3-phosphate + H+  (cytosol)
   Genes: g.239847.CDS.2268 or g.239847.CDS.538

148. Lysophospholipase L1 (2-acylglycerophosphoethanolamine, n-C14:0) (LPLIPAL1E140)
   1-Acyl-sn-glycero-3-phosphoethanolamine (n-C14:0) + H2O → sn-Glycero-3-phosphoethanolamine + H+ + tetradecanoate (n-C14:0)  (cytosol)
   Genes: g.239847.CDS.1273

149. Lysophospholipase L1 (2-acylglycerophosphoethanolamine, n-C14:1) (LPLIPAL1E141)
   1-Acyl-sn-glycero-3-phosphoethanolamine (n-C14:1) + H2O → sn-Glycero-3-phosphoethanolamine + H+ + tetradecenoate (n-C14:1)  (cytosol)
   Genes: g.239847.CDS.1273

150. Lysophospholipase L1 (2-acylglycerophosphoethanolamine, n-C16:0) (LPLIPAL1E160)
   1-Acyl-sn-glycero-3-phosphoethanolamine (n-C16:0) + H2O → sn-Glycero-3-phosphoethanolamine + H+ + Hexadecanoate (n-C16:0)  (cytosol)
   Genes: g.239847.CDS.1273

151. Lysophospholipase L1 (2-acylglycerophosphoethanolamine, n-C16:1) (LPLIPAL1E161)
   1-Acyl-sn-glycero-3-phosphoethanolamine (n-C16:1) + H2O → sn-Glycero-3-phosphoethanolamine + H+ + Hexadecenoate (n-C16:1)  (cytosol)
   Genes: g.239847.CDS.1273

152. Lysophospholipase L1 (2-acylglycerophosphoethanolamine, n-C18:0) (LPLIPAL1E180)
   1-Acyl-sn-glycero-3-phosphoethanolamine (n-C18:0) + H2O → sn-Glycero-3-phosphoethanolamine + H+ + octadecanoate (n-C18:0)  (cytosol)
   Genes: g.239847.CDS.1273

153. Lysophospholipase L1 (2-acylglycerophosphoethanolamine, n-C18:1) (LPLIPAL1E181)
   1-Acyl-sn-glycero-3-phosphoethanolamine (n-C18:1) + H2O → sn-Glycero-3-phosphoethanolamine + H+ + octadecenoate (n-C18:1)  (cytosol)
   Genes: g.239847.CDS.1273

154. Lysophospholipase L1 (2-acylglycerophosphoglycerol, n-C12:0) (LPLIPAL1G120)
   1-Acyl-sn-glycero-3-phosphoglycerol (n-C12:0) + H2O → laurate + Glycerophosphoglycerol + H+  (cytosol)
   Genes: g.239847.CDS.1273

155. Glycerophosphodiester phosphodiesterase (Glycerophosphoglycerol) (GPDDA4), EC 3.1.4.46
   Glycerophosphoglycerol + H2O → Glycerol 3-phosphate + Glycerol + H+  (cytosol)
   Genes: g.239847.CDS.2268 or g.239847.CDS.538

156. Lysophospholipase L1 (2-acylglycerophosphoglycerol, n-C14:0) (LPLIPAL1G140)
   1-Acyl-sn-glycero-3-phosphoglycerol (n-C14:0) + H2O → Glycerophosphoglycerol + H+ + tetradecanoate (n-C14:0)  (cytosol)
   Genes: g.239847.CDS.1273

157. Lysophospholipase L1 (2-acylglycerophosphoglycerol, n-C14:1) (LPLIPAL1G141)
   1-Acyl-sn-glycero-3-phosphoglycerol (n-C14:1) + H2O → Glycerophosphoglycerol + H+ + tetradecenoate (n-C14:1)  (cytosol)
   Genes: g.239847.CDS.1273

158. Lysophospholipase L1 (2-acylglycerophosphoglycerol, n-C16:0) (LPLIPAL1G160)
   1-Acyl-sn-glycero-3-phosphoglycerol (n-C16:0) + H2O → Glycerophosphoglycerol + H+ + Hexadecanoate (n-C16:0)  (cytosol)
   Genes: g.239847.CDS.1273

159. Lysophospholipase L1 (2-acylglycerophosphoglycerol, n-C16:1) (LPLIPAL1G161)
   1-Acyl-sn-glycero-3-phosphoglycerol (n-C16:1) + H2O → Glycerophosphoglycerol + H+ + Hexadecenoate (n-C16:1)  (cytosol)
   Genes: g.239847.CDS.1273

160. Lysophospholipase L1 (2-acylglycerophosphoglycerol, n-C18:0) (LPLIPAL1G180)
   1-Acyl-sn-glycero-3-phosphoglycerol (n-C18:0) + H2O → Glycerophosphoglycerol + H+ + octadecanoate (n-C18:0)  (cytosol)
   Genes: g.239847.CDS.1273

161. Lysophospholipase L1 (2-acylglycerophosphoglycerol, n-C18:1) (LPLIPAL1G181)
   1-Acyl-sn-glycero-3-phosphoglycerol (n-C18:1) + H2O → Glycerophosphoglycerol + H+ + octadecenoate (n-C18:1)  (cytosol)
   Genes: g.239847.CDS.1273

162. Lysophospholipase L2 (2-acylglycerophosphotidate, n-C12:0) (LPLIPAL2A120), EC 3.1.1.5
   2-dodecanoyl-sn-glycerol 3-phosphate + H2O → laurate + Glycerol 3-phosphate + 2 H+  (cytosol)
   Genes: g.239847.CDS.1273

163. Lysophospholipase L2 (2-acylglycerophosphotidate, n-C14:0) (LPLIPAL2A140), EC 3.1.1.5
   2-tetradecanoyl-sn-glycerol 3-phosphate + H2O → Glycerol 3-phosphate + 2 H+ + tetradecanoate (n-C14:0)  (cytosol)
   Genes: g.239847.CDS.1273

164. Lysophospholipase L2 (2-acylglycerophosphotidate, n-C14:1) (LPLIPAL2A141), EC 3.1.1.5
   2-tetradec-7-enoyl-sn-glycerol 3-phosphate + H2O → Glycerol 3-phosphate + 2 H+ + tetradecenoate (n-C14:1)  (cytosol)
   Genes: g.239847.CDS.1273

165. Lysophospholipase L2 (2-acylglycerophosphotidate, n-C16:0) (LPLIPAL2A160), EC 3.1.1.5
   2-hexadecanoyl-sn-glycerol 3-phosphate + H2O → Glycerol 3-phosphate + 2 H+ + Hexadecanoate (n-C16:0)  (cytosol)
   Genes: g.239847.CDS.1273

166. Lysophospholipase L2 (2-acylglycerophosphotidate, n-C16:1) (LPLIPAL2A161)
   2-hexadec-9-enoyl-sn-glycerol 3-phosphate + H2O → Glycerol 3-phosphate + 2 H+ + Hexadecenoate (n-C16:1)  (cytosol)
   Genes: g.239847.CDS.1273

167. Lysophospholipase L2 (2-acylglycerophosphotidate, n-C18:0) (LPLIPAL2A180), EC 3.1.1.5
   2-octadecanoyl-sn-glycerol 3-phosphate + H2O → Glycerol 3-phosphate + 2 H+ + octadecanoate (n-C18:0)  (cytosol)
   Genes: g.239847.CDS.1273

168. Lysophospholipase L2 (2-acylglycerophosphotidate, n-C18:1) (LPLIPAL2A181)
   2-octadec-11-enoyl-sn-glycerol 3-phosphate + H2O → Glycerol 3-phosphate + 2 H+ + octadecenoate (n-C18:1)  (cytosol)
   Genes: g.239847.CDS.1273

169. Lysophospholipase L2 (2-acylglycerophosphoethanolamine, n-C12:0) (LPLIPAL2E120)
   2-Acyl-sn-glycero-3-phosphoethanolamine (n-C12:0) + H2O → laurate + sn-Glycero-3-phosphoethanolamine + H+  (cytosol)
   Genes: g.239847.CDS.1273

170. Lysophospholipase L2 (2-acylglycerophosphoethanolamine, n-C14:0) (LPLIPAL2E140)
   2-Acyl-sn-glycero-3-phosphoethanolamine (n-C14:0) + H2O → sn-Glycero-3-phosphoethanolamine + H+ + tetradecanoate (n-C14:0)  (cytosol)
   Genes: g.239847.CDS.1273

171. Lysophospholipase L2 (2-acylglycerophosphoethanolamine, n-C14:1) (LPLIPAL2E141)
   2-Acyl-sn-glycero-3-phosphoethanolamine (n-C14:1) + H2O → sn-Glycero-3-phosphoethanolamine + H+ + tetradecenoate (n-C14:1)  (cytosol)
   Genes: g.239847.CDS.1273

172. Lysophospholipase L2 (2-acylglycerophosphoethanolamine, n-C16:0) (LPLIPAL2E160), EC 3.1.1.5
   2-Acyl-sn-glycero-3-phosphoethanolamine (n-C16:0) + H2O → sn-Glycero-3-phosphoethanolamine + H+ + Hexadecanoate (n-C16:0)  (cytosol)
   Genes: g.239847.CDS.1273

173. Lysophospholipase L2 (2-acylglycerophosphoethanolamine, n-C16:1) (LPLIPAL2E161)
   2-Acyl-sn-glycero-3-phosphoethanolamine (n-C16:1) + H2O → sn-Glycero-3-phosphoethanolamine + H+ + Hexadecenoate (n-C16:1)  (cytosol)
   Genes: g.239847.CDS.1273

174. Lysophospholipase L2 (2-acylglycerophosphoethanolamine, n-C18:0) (LPLIPAL2E180), EC 3.1.1.5
   2-Acyl-sn-glycero-3-phosphoethanolamine (n-C18:0) + H2O → sn-Glycero-3-phosphoethanolamine + H+ + octadecanoate (n-C18:0)  (cytosol)
   Genes: g.239847.CDS.1273

175. Lysophospholipase L2 (2-acylglycerophosphoethanolamine, n-C18:1) (LPLIPAL2E181)
   2-Acyl-sn-glycero-3-phosphoethanolamine (n-C18:1) + H2O → sn-Glycero-3-phosphoethanolamine + H+ + octadecenoate (n-C18:1)  (cytosol)
   Genes: g.239847.CDS.1273

176. Lysophospholipase L2 (2-acylglycerophosphoglycerol, n-C12:0) (LPLIPAL2G120)
   2-Acyl-sn-glycero-3-phosphoglycerol (n-C12:0) + H2O → laurate + Glycerophosphoglycerol + H+  (cytosol)
   Genes: g.239847.CDS.1273

177. Lysophospholipase L2 (2-acylglycerophosphoglycerol, n-C14:0) (LPLIPAL2G140)
   2-Acyl-sn-glycero-3-phosphoglycerol (n-C14:0) + H2O → Glycerophosphoglycerol + H+ + tetradecanoate (n-C14:0)  (cytosol)
   Genes: g.239847.CDS.1273

178. Lysophospholipase L2 (2-acylglycerophosphoglycerol, n-C14:1) (LPLIPAL2G141)
   2-Acyl-sn-glycero-3-phosphoglycerol (n-C14:1) + H2O → Glycerophosphoglycerol + H+ + tetradecenoate (n-C14:1)  (cytosol)
   Genes: g.239847.CDS.1273

179. Lysophospholipase L2 (2-acylglycerophosphoglycerol, n-C16:0) (LPLIPAL2G160)
   2-Acyl-sn-glycero-3-phosphoglycerol (n-C16:0) + H2O → Glycerophosphoglycerol + H+ + Hexadecanoate (n-C16:0)  (cytosol)
   Genes: g.239847.CDS.1273

180. Lysophospholipase L2 (2-acylglycerophosphoglycerol, n-C16:1) (LPLIPAL2G161)
   2-Acyl-sn-glycero-3-phosphoglycerol (n-C16:1) + H2O → Glycerophosphoglycerol + H+ + Hexadecenoate (n-C16:1)  (cytosol)
   Genes: g.239847.CDS.1273

181. Lysophospholipase L2 (2-acylglycerophosphoglycerol, n-C18:0) (LPLIPAL2G180)
   2-Acyl-sn-glycero-3-phosphoglycerol (n-C18:0) + H2O → Glycerophosphoglycerol + H+ + octadecanoate (n-C18:0)  (cytosol)
   Genes: g.239847.CDS.1273

182. Lysophospholipase L2 (2-acylglycerophosphoglycerol, n-C18:1) (LPLIPAL2G181)
   2-Acyl-sn-glycero-3-phosphoglycerol (n-C18:1) + H2O → Glycerophosphoglycerol + H+ + octadecenoate (n-C18:1)  (cytosol)
   Genes: g.239847.CDS.1273

183. Phosphoethanolamine Cytidyltransferase (PETHCT), EC 2.7.7.14
   CTP + O-phosphonatoethanaminium(1-) + H+ → CDP-ethanolamine(1-) + Diphosphate  (cytosol)
   Genes: g.239847.CDS.2939